One subsystem of AGORA2 Erysipelotrichaceae bacterium sp 3 1 53, a genome-scale metabolic model of Erysipelotrichaceae bacterium sp 3 1 53, version 2.01: 8 reactions and 6 genes.

- Acetyl-CoA + Butanoyl-CoA ⇌ 3-Oxohexanoyl-CoA + CoA in the cytosol. acetyl-CoA C-acyltransferase (butanoyl-CoA) (r) (EC 2.3.1.16), encoded by 658659.3.peg.2156 and 658659.3.peg.2157 and 658659.3.peg.2158. MetaNetX MNXR343.
- Acetyl-CoA + Hexanoyl-CoA (n-C6:0CoA) ⇌ 3-Oxooctanoyl-CoA + CoA in the cytosol. acetyl-CoA C-acyltransferase (hexanoyl-CoA) (r) (EC 2.3.1.16), encoded by 658659.3.peg.2156 and 658659.3.peg.2157 and 658659.3.peg.2158. MetaNetX MNXR344.
- Acetyl-CoA + Octanoyl-CoA (n-C8:0CoA) ⇌ 3-Oxodecanoyl-CoA + CoA in the cytosol. acetyl-CoA C-acyltransferase (octanoyl-CoA) (r) (EC 2.3.1.16), encoded by 658659.3.peg.2156 and 658659.3.peg.2157 and 658659.3.peg.2158. MetaNetX MNXR345.
- Acetyl-CoA + Decanoyl-CoA (n-C10:0CoA) ⇌ 3-Oxododecanoyl-CoA + CoA in the cytosol. acetyl-CoA C-acyltransferase (decanoyl-CoA) (r) (EC 2.3.1.16), encoded by 658659.3.peg.2156 and 658659.3.peg.2157 and 658659.3.peg.2158. MetaNetX MNXR346.
- Acetyl-CoA + Dodecanoyl-CoA (n-C12:0CoA) ⇌ 3-Oxotetradecanoyl-CoA + CoA in the cytosol. acetyl-CoA C-acyltransferase (dodecanoyl-CoA) (r) (EC 2.3.1.16), encoded by 658659.3.peg.2156 and 658659.3.peg.2157 and 658659.3.peg.2158. MetaNetX MNXR347.
- Acetyl-CoA + Tetradecanoyl-CoA (n-C14:0CoA) ⇌ 3-oxopalmitoyl-CoA(4-) + CoA in the cytosol. acetyl-CoA C-acyltransferase (tetradecanoyl-CoA) (r) (EC 2.3.1.16), encoded by 658659.3.peg.2156 and 658659.3.peg.2157 and 658659.3.peg.2158. MetaNetX MNXR348.
- acyl carrier protein + Acetyl-CoA ⇌ Acetyl-ACP + CoA in the cytosol. Acetyl Coenzyme A Acp Transacylase (EC 2.3.1.38), encoded by 658659.3.peg.1663 and 658659.3.peg.1668. MetaNetX MNXR35617.
- acyl carrier protein + Malonyl-CoA ⇌ CoA + Malonyl-[acyl-carrier protein] in the cytosol. Malonyl Coenzyme A-Acp Transacylase (EC 2.3.1.85), encoded by 658659.3.peg.1666. MetaNetX MNXR35619.

Genes: 658659.3.peg.2156, 658659.3.peg.2157, 658659.3.peg.2158, 658659.3.peg.1663, 658659.3.peg.1668, 658659.3.peg.1666

Subsystem: Fatty acid oxidation